One subsystem of SRR9220011.asm1 (Gibbons-Lab/2021_microbiome_course_data), a genome-scale metabolic model of an organism or community that the file does not name: 159 reactions and 182 genes.
The model file names no subsystems; reactions are grouped by the subsystem or pathway that their identifiers have in BiGG, VMH, KEGG or MetaCyc, so a group may be only a fragment of its pathway.

reaction | equation | compartment | EC | gene rule | PMID
P-aminobenzoyl-glutamate hydrolase | 4-aminobenzoyl-glutamate + H2O <-> 4-Aminobenzoate + L-Glutamate | cytosol | - | k141_274_80 and k141_274_81 | -
Dihydropteroate synthase | 4-Aminobenzoate + 6-hydroxymethyl-dihydropterin pyrophosphate -> Dihydropteroate + Diphosphate | cytosol | 2.5.1.15 | k141_57_46 | -
Dihydrofolate synthase | ATP + Dihydropteroate + L-Glutamate -> ADP + 7,8-Dihydrofolate + H+ + Phosphate | cytosol | 6.3.2.12, 6.3.2.17 | k141_106_130 | -
Dihydrofolate reductase | 7,8-Dihydrofolate + H+ + NADPH <-> NADP+ + 5,6,7,8-Tetrahydrofolate | cytosol | 1.5.1.3 | k141_129_6 or k141_23_63 or k141_263_47 or k141_292_23 or k141_57_46 | -
Gamma-glutamylcysteine synthetase | ATP + L-Cysteine + L-Glutamate -> ADP + Gamma-L-Glutamyl-L-cysteine + H+ + Phosphate | cytosol | 6.3.2.2 | k141_143_32 | -
Glutathione synthetase | ATP + Gamma-L-Glutamyl-L-cysteine + Glycine -> ADP + Reduced glutathione + H+ + Phosphate | cytosol | 6.3.2.3 | k141_35_20 | -
Formaldehyde glutathione ligase (spontaneous) | Formaldehyde + Reduced glutathione <-> Hydroxymethylglutathione | cytosol | 4.4.1.22 | none (spontaneous) | -
Formaldehyde dehydrogenase | Hydroxymethylglutathione + NAD+ <-> S-Formylglutathione + H+ + NADH | cytosol | 1.1.1.284 | k141_245_15 | -
S-Formylglutathione hydralase | S-Formylglutathione + H2O -> Formate + Reduced glutathione + H+ | cytosol | 3.1.2.12 | k141_216_21 or k141_245_14 | -
Glutathione oxidoreductase | Oxidized glutathione + H+ + NADPH <-> 2 Reduced glutathione + NADP+ | cytosol | 1.8.1.7 | k141_173_175 or k141_289_53 or k141_3_69 or (k141_173_175 and k141_226_41) | -
Glutamyl-tRNA synthetase | ATP + L-Glutamate + TRNA (Glu) -> AMP + L-Glutamyl-tRNA(Glu) + Diphosphate | cytosol | 6.1.1.17, 6.1.1.24 | k141_252_34 or k141_292_1 | -
Glutamyl-tRNA reductase | L-Glutamyl-tRNA(Glu) + H+ + NADPH -> L-Glutamate 1-semialdehyde + NADP+ + TRNA (Glu) | cytosol | 1.2.1.70 | k141_189_7 | -
Glutamate-1-semialdehyde aminotransferase | L-Glutamate 1-semialdehyde <-> 5-Amino-4-oxopentanoate | cytosol | 5.4.3.8 | k141_31_21 | -
Porphobilinogen synthase | 2 5-Amino-4-oxopentanoate -> 2 H2O + H+ + Porphobilinogen | cytosol | 4.2.1.24 | k141_245_24 | -
Hydroxymethylbilane synthase | H2O + 4 Porphobilinogen -> Hydroxymethylbilane + 4 Ammonium | cytosol | 2.5.1.61, 4.3.1.8 | k141_81_38 | -
Uroporphyrinogen-III synthase | Hydroxymethylbilane -> H2O + Uroporphyrinogen III | cytosol | 4.2.1.75 | k141_173_31 or k141_81_37 | -
Uroporphyrinogen methyltransferase | 2 S-Adenosyl-L-methionine + Uroporphyrinogen III -> 2 S-Adenosyl-L-homocysteine + Dihydrosirohydrochlorin + H+ | cytosol | 2.1.1.107 | k141_173_31 or k141_81_36 | -
Sirohydrochlorin dehydrogenase (NAD) | Dihydrosirohydrochlorin + NAD+ -> H+ + NADH + Sirohydrochlorin | cytosol | 1.3.1.76 | k141_173_31 | -
Sirohydrochlorin ferrochelatase | Fe2+ + Sirohydrochlorin -> 3 H+ + Siroheme | cytosol | 4.99.1.4 | k141_173_31 | -
Uroporphyrinogen decarboxylase (uroporphyrinogen III) | 4 H+ + Uroporphyrinogen III -> 4 CO2 + Coproporphyrinogen III | cytosol | 4.1.1.37 | k141_140_18 | -
Coproporphyrinogen oxidase (O2 required) | Coproporphyrinogen III + 2 H+ + O2 -> 2 CO2 + 2 H2O + Protoporphyrinogen IX | cytosol | 1.3.3.3 | k141_292_33 or k141_35_28 or (k141_277_33 and k141_35_28) | -
Protoporphyrinogen oxidase (aerobic) | 1.5 O2 + Protoporphyrinogen IX -> 3 H2O + Protoporphyrin | cytosol | 1.3.3.4 | k141_189_5 or k141_81_95 | -
Ferrochelatase | Fe2+ + Protoporphyrin -> 2 H+ + Protoheme | cytosol | 4.99.1.1 | k141_217_115 or k141_259_5 or k141_292_28 | -
Heme O synthase | Farnesyl diphosphate + H2O + Protoheme -> Heme O C49H56FeN4O5 + Diphosphate | cytosol | 2.5.1.- | k141_224_16 | -
Protoporphyrinogen oxidase (anaerobic) | 3 Fumarate + Protoporphyrinogen IX -> Protoporphyrin + 3 Succinate | cytosol | 1.3.3.4 | k141_81_95 | -
Oxygen Independent coproporphyrinogen-III oxidase | 2 S-Adenosyl-L-methionine + Coproporphyrinogen III -> 2 CO2 + 2 5'-Deoxyadenosine + 2 L-Methionine + Protoporphyrinogen IX | cytosol | 1.3.98.3, 1.3.99.22 | k141_277_33 or k141_35_28 | -
5'-deoxyadenosine nuclosidase | 5'-Deoxyadenosine + H2O -> 5'-deoxyribose + Adenine | cytosol | - | k141_31_26 | -
O-Phospho-4-hydroxy-L-threonine:2-oxoglutarate aminotransferase | L-Glutamate + 2-Oxo-3-hydroxy-4-phosphobutanoate <-> 2-Oxoglutarate + O-Phospho-4-hydroxy-L-threonine | cytosol | 2.6.1.52 | k141_45_2 | -
2-oxoglutarate decarboxylase | 2-Oxoglutarate + H+ + Thiamine diphosphate -> CO2 + Succinate semialdehyde-thiamin diphosphate anion | cytosol | 4.1.1.71 | k141_106_80 | -
2-succinyl-6-hydroxy-2,4-cyclohexadiene 1-carboxylate synthase | Isochorismate + Succinate semialdehyde-thiamin diphosphate anion -> 2-Succinyl-6-hydroxy-2,4-cyclohexadiene-1-carboxylate + Pyruvate + Thiamine diphosphate | cytosol | - | k141_106_80 | -
O-succinylbenzoate-CoA synthase | 2-Succinyl-6-hydroxy-2,4-cyclohexadiene-1-carboxylate -> H2O + O-Succinylbenzoate | cytosol | 4.2.1.113 | k141_106_41 or k141_106_77 | -
O-succinylbenzoate-CoA ligase | ATP + CoA + O-Succinylbenzoate -> AMP + Diphosphate + O-Succinylbenzoyl-CoA | cytosol | 6.2.1.26 | k141_106_76 or k141_23_74 | -
1,4-dihydroxy-2-napthoyl-CoA synthase | H+ + O-Succinylbenzoyl-CoA -> 1,4-dihydroxy-2-napthoyl-CoA + H2O | cytosol | - | k141_106_78 | -
1,4-dihydroxy-2-napthoyl-CoA thioesterase | 1,4-dihydroxy-2-napthoyl-CoA + H2O -> CoA + 1,4-Dihydroxy-2-naphthoate + H+ | cytosol | - | k141_226_10 or k141_9_139 | -
1,4-dihydroxy-2-naphthoate octaprenyltransferase | 1,4-Dihydroxy-2-naphthoate + All-trans-Octaprenyl diphosphate -> 2-Demethylmenaquinone 8 + CO2 + H+ + Diphosphate | cytosol | - | k141_231_16 | -
S-adenosylmethione:2-demethylmenaquinone methyltransferase | 2-Demethylmenaquinone 8 + S-Adenosyl-L-methionine -> S-Adenosyl-L-homocysteine + H+ + Menaquinone 8 | cytosol | - | k141_81_80 | -
L-aspartate oxidase | L-Aspartate + Menaquinone 8 -> H+ + Iminoaspartate + Menaquinol 8 | cytosol | - | k141_271_55 | -
Quinolinate synthase | Dihydroxyacetone phosphate + Iminoaspartate -> 2 H2O + Phosphate + Quinolinate | cytosol | 2.5.1.72 | k141_9_132 | -
Nicotinate-nucleotide diphosphorylase (carboxylating) | 2 H+ + 5-Phospho-alpha-D-ribose 1-diphosphate + Quinolinate -> CO2 + Nicotinate D-ribonucleotide + Diphosphate | cytosol | 2.4.2.19 | k141_23_5 | -
1,4-dihydroxy-2-naphthoate octaprenyltransferase | 1,4-Dihydroxy-2-naphthoate + H+ + All-trans-Octaprenyl diphosphate -> 2-Demethylmenaquinol 8 + CO2 + Diphosphate | cytosol | 2.5.1.74 | k141_143_85 or k141_3_34 | -
S-adenosylmethione:2-demthylmenaquinole methyltransferase (menaquinone 8) | 2-Demethylmenaquinol 8 + S-Adenosyl-L-methionine -> S-Adenosyl-L-homocysteine + H+ + Menaquinol 8 | cytosol | 2.1.1.163 | k141_81_80 | -
Naphthoate synthase | O-Succinylbenzoyl-CoA -> CoA + 1,4-Dihydroxy-2-naphthoate | cytosol | 4.1.3.36 | k141_106_78 or k141_23_75 | -
1-deoxy-D-xylulose 5-phosphate synthase | Glyceraldehyde 3-phosphate + H+ + Pyruvate -> CO2 + 1-deoxy-D-xylulose 5-phosphate | cytosol | 2.2.1.7 | k141_224_27 | -
1-deoxy-D-xylulose reductoisomerase | 1-deoxy-D-xylulose 5-phosphate + H+ + NADPH -> 2-C-methyl-D-erythritol 4-phosphate + NADP+ | cytosol | 1.1.1.267 | k141_31_38 | -
2-C-methyl-D-erythritol 4-phosphate cytidylyltransferase | 2-C-methyl-D-erythritol 4-phosphate + CTP + H+ -> 4-(cytidine 5'-diphospho)-2-C-methyl-D-erythritol + Diphosphate | cytosol | 2.7.7.60 | k141_143_92 or k141_143_93 | -
4-(cytidine 5'-diphospho)-2-C-methyl-D-erythritol kinase | 4-(cytidine 5'-diphospho)-2-C-methyl-D-erythritol + ATP -> 2-phospho-4-(cytidine 5'-diphospho)-2-C-methyl-D-erythritol + ADP + H+ | cytosol | 2.7.1.148 | k141_189_9 | -
2-C-methyl-D-erythritol 2,4-cyclodiphosphate synthase | 2-phospho-4-(cytidine 5'-diphospho)-2-C-methyl-D-erythritol -> 2-C-methyl-D-erythritol 2,4-cyclodiphosphate + CMP | cytosol | 4.6.1.12 | k141_143_92 | -
2C-methyl-D-erythritol 2,4 cyclodiphosphate dehydratase | 2-C-methyl-D-erythritol 2,4-cyclodiphosphate + NADH -> 1-hydroxy-2-methyl-2-(E)-butenyl 4-diphosphate + H2O + NAD+ | cytosol | - | k141_218_62 | -
1-hydroxy-2-methyl-2-(E)-butenyl 4-diphosphate reductase (dmpp) | 1-hydroxy-2-methyl-2-(E)-butenyl 4-diphosphate + H+ + NADH -> Dimethylallyl diphosphate + H2O + NAD+ | cytosol | 1.17.1.2 | k141_21_3 or k141_23_82 | -
Dimethylallyltranstransferase | Dimethylallyl diphosphate + Isopentenyl diphosphate -> Geranyl diphosphate + Diphosphate | cytosol | 2.5.1.1 | k141_224_26 or k141_57_36 | -
Geranyltranstransferase | Geranyl diphosphate + Isopentenyl diphosphate -> Farnesyl diphosphate + Diphosphate | cytosol | 2.5.1.10 | k141_224_26 or k141_31_39 or k141_57_36 | -
Octaprenyl pyrophosphate synthase | Farnesyl diphosphate + 5 Isopentenyl diphosphate -> All-trans-Octaprenyl diphosphate + 5 Diphosphate | cytosol | 2.5.1.90 | k141_57_36 | -
Hydroxybenzoate octaprenyltransferase | 4-Hydroxybenzoate + All-trans-Octaprenyl diphosphate -> 3-Octaprenyl-4-hydroxybenzoate + Diphosphate | cytosol | 2.5.1.39 | k141_231_16 | -
Octaprenyl-hydroxybenzoate decarboxylase | 3-Octaprenyl-4-hydroxybenzoate + H+ -> 2-Octaprenylphenol + CO2 | cytosol | 4.1.1.98 | k141_106_126 or k141_143_85 or k141_81_88 or (k141_106_126 and k141_81_88) | -
2-Octaprenylphenol hydroxylase | 2-Octaprenylphenol + 0.5 O2 -> 2-Octaprenyl-6-hydroxyphenol | cytosol | - | k141_81_82 | -
2-Octaprenylphenol hydroxylase (NADPH) | 2-Octaprenylphenol + H+ + NADPH + O2 -> 2-Octaprenyl-6-hydroxyphenol + H2O + NADP+ | cytosol | - | k141_73_20 | -
Undecaprenyl diphosphate synthase | Farnesyl diphosphate + 8 Isopentenyl diphosphate + H+ -> 8 Diphosphate + Undecaprenyl diphosphate | cytosol | 2.5.1.31 | k141_31_39 or (k141_31_39 and k141_57_36) | -
Isopentenyl-diphosphate D-isomerase | Isopentenyl diphosphate <-> Dimethylallyl diphosphate | cytosol | 5.3.3.2 | k141_289_58 or k141_73_36 | -
1-hydroxy-2-methyl-2-(E)-butenyl 4-diphosphate reductase (ipdp) | 1-hydroxy-2-methyl-2-(E)-butenyl 4-diphosphate + H+ + NADH -> H2O + Isopentenyl diphosphate + NAD+ | cytosol | 1.17.1.2 | k141_21_3 or k141_23_82 | -
Pyridoxine 5'-phosphate synthase | 1-deoxy-D-xylulose 5-phosphate + NAD+ + O-Phospho-4-hydroxy-L-threonine -> CO2 + 2 H2O + H+ + NADH + Pyridoxine 5'-phosphate + Phosphate | cytosol | - | k141_23_57 or (k141_23_57 and k141_271_45) | -
Pyridoxine 5'-phosphate oxidase | O2 + Pyridoxine 5'-phosphate -> Hydrogen peroxide + Pyridoxal 5'-phosphate | cytosol | 1.4.3.5 | k141_226_58 | -
D-alanine transaminase | D-Alanine + Pyridoxal 5'-phosphate -> Pyridoxamine 5'-phosphate + Pyruvate | cytosol | - | k141_271_32 or k141_9_6 or (k141_271_32 and k141_9_6) | -
Pyridoxamine 5'-phosphate oxidase | H2O + O2 + Pyridoxamine 5'-phosphate -> Hydrogen peroxide + Ammonium + Pyridoxal 5'-phosphate | cytosol | 1.4.3.5 | k141_226_58 | -
Alanine transaminase | L-Alanine + Pyridoxal 5'-phosphate -> Pyridoxamine 5'-phosphate + Pyruvate | cytosol | - | k141_271_32 or k141_9_6 or (k141_271_32 and k141_9_6) | -
Pyridoxal 5-phosphate phosphatase | H2O + Pyridoxal 5'-phosphate -> Phosphate + Pyridoxal | cytosol | 3.1.3.74 | k141_237_15 or k141_252_29 or k141_81_58 or k141_9_116 | -
Pyridoxal kinase | ATP + Pyridoxal -> ADP + H+ + Pyridoxal 5'-phosphate | cytosol | 2.7.1.35 | k141_226_60 or k141_292_16 | -
Pyridoxine 5-phosphate phosphatase | H2O + Pyridoxine 5'-phosphate -> Phosphate + Pyridoxine | cytosol | 3.1.3.74 | k141_9_116 | -
Pyridoxine kinase | ATP + Pyridoxine -> ADP + H+ + Pyridoxine 5'-phosphate | cytosol | 2.7.1.35 | k141_226_60 or k141_292_16 | -
Thiazole phosphate synthesis | ATP + L-Cysteine + 1-deoxy-D-xylulose 5-phosphate + L-Tyrosine -> 4-Hydroxy-benzyl alcohol + 4-Methyl-5-(2-phosphoethyl)-thiazole + L-Alanine + AMP + CO2 + H2O + H+ + Diphosphate | cytosol | - | k141_140_11 or k141_224_30 or k141_226_16 or k141_271_9 or k141_9_53 or (k141_140_13 and k141_224_24) or (k141_140_13 and k141_226_16) or (k141_140_13 and k141_271_9) or (k141_226_16 and k141_9_53) or (k141_271_9 and k141_9_53) or (k141_140_11 and k141_224_24 and k141_271_9) or (k141_140_10 and k141_140_11 and k141_140_13 and k141_224_23 and k141_224_24) or (k141_140_10 and k141_140_11 and k141_140_13 and k141_224_24 and k141_271_9) or (k141_140_10 and k141_140_11 and k141_140_12 and k141_140_13 and k141_224_24 and k141_271_9) | -
Thiamine-phosphate diphosphorylase | 2-Methyl-4-amino-5-hydroxymethylpyrimidine diphosphate + 4-Methyl-5-(2-phosphoethyl)-thiazole + H+ -> Diphosphate + Thiamin monophosphate | cytosol | 2.5.1.3 | k141_140_14 or k141_239_6 | -
Thiamine-phosphate kinase | ATP + Thiamin monophosphate -> ADP + Thiamine diphosphate | cytosol | 2.7.4.16 | k141_224_24 or k141_224_30 | -
Thiamin pyrophosphatase | H2O + Thiamine diphosphate -> H+ + Phosphate + Thiamin monophosphate | cytosol | 3.6.1.-, 3.6.1.15 | k141_217_10 or k141_35_27 | -
Biotin synthase (ala-L producing) | L-Cysteine + Dethiobiotin <-> L-Alanine + Biotin + 2 H+ | cytosol | - | k141_9_106 | -
Biotin synthase | Dethiobiotin + 2 Sulfur <-> Biotin + Hydrogen sulfide | cytosol | 2.8.1.6 | k141_9_106 | -
2-succinyl-5-enolpyruvyl-6-hydroxy-3-cyclohexene-1-carboxylate synthase | 2-Oxoglutarate + H+ + Isochorismate -> 2-succinyl-5-enolpyruvyl-6-hydroxy-3-cyclohexene-1-carboxylate + CO2 | cytosol | 2.2.1.9 | k141_106_80 | -
2-succinyl-6-hydroxy-2,4-cyclohexadiene 1-carboxylate synthase | 2-succinyl-5-enolpyruvyl-6-hydroxy-3-cyclohexene-1-carboxylate -> 2-Succinyl-6-hydroxy-2,4-cyclohexadiene-1-carboxylate + Pyruvate | cytosol | 4.2.99.20 | k141_106_79 or k141_106_80 | -
4-Hydroxy-L-threonine synthase | H2O + O-Phospho-4-hydroxy-L-threonine -> 4-Hydroxy-L-threonine + Phosphate | cytosol | 4.2.3.1 | k141_135_6 | -
4-Hydroxy-L-threonine kinase | 4-Hydroxy-L-threonine + ATP -> ADP + H+ + O-Phospho-4-hydroxy-L-threonine | cytosol | 2.7.1 | k141_135_7 | -
4-amino-4-deoxychorismate synthase | Chorismate + L-Glutamine -> 4-amino-4-deoxychorismate + L-Glutamate | cytosol | 2.6.1.85 | k141_173_23 or k141_58_119 or (k141_173_23 and k141_58_119) | -
4-aminobenzoate synthase | 4-amino-4-deoxychorismate -> 4-Aminobenzoate + H+ + Pyruvate | cytosol | 4.1.3.38 | k141_173_23 or k141_217_47 or k141_217_48 or k141_231_15 or k141_58_119 | -
Adenosyl cobinamide kinase | Adenosyl cobinamide + ATP -> Adenosyl cobinamide phosphate + ADP + H+ | cytosol | 2.7.1.156 | k141_12_2 or k141_217_38 | -
4-amino-2-methyl-5-phosphomethylpyrimidine synthetase | 5-amino-1-(5-phospho-D-ribosyl)imidazole + H2O + NAD+ -> 4-Amino-2-methyl-5-phosphomethylpyrimidine + 2 Formate + 3 H+ + NADH | cytosol | - | k141_140_15 | -
Phosphomethylpyrimidine kinase | 4-Amino-2-methyl-5-phosphomethylpyrimidine + ATP -> 2-Methyl-4-amino-5-hydroxymethylpyrimidine diphosphate + ADP | cytosol | 2.7.4.7 | k141_239_6 | -
2-Methyl-4-amino-5-hydroxymethylpyrimidine diphosphatase | 2-Methyl-4-amino-5-hydroxymethylpyrimidine diphosphate + H2O -> 4-Amino-2-methyl-5-phosphomethylpyrimidine + H+ + Phosphate | cytosol | - | k141_217_10 or k141_237_15 | -
Aspartate 1-decarboxylase | L-Aspartate + H+ -> Beta-Alanine + CO2 | cytosol | 4.1.1.11, 4.1.1.15 | k141_124_1 or k141_251_6 | -
Pantothenate synthase | Beta-Alanine + ATP + (R)-Pantoate -> AMP + H+ + (R)-Pantothenate + Diphosphate | cytosol | 6.3.2.1 | k141_251_3 | -
Pantothenate kinase | ATP + (R)-Pantothenate -> D-4'-Phosphopantothenate + ADP + H+ | cytosol | 2.7.1.33 | k141_39_3 | -
Phosphopantothenate-cysteine ligase | D-4'-Phosphopantothenate + CTP + L-Cysteine -> N-((R)-4-Phosphopantothenoyl)-L-cysteine + CMP + H+ + Diphosphate | cytosol | 6.3.2.5 | k141_289_27 | -
Phosphopantothenoylcysteine decarboxylase | N-((R)-4-Phosphopantothenoyl)-L-cysteine + H+ -> CO2 + Pantetheine 4'-phosphate | cytosol | 4.1.1.36 | k141_289_27 | -
Pantetheine-phosphate adenylyltransferase | ATP + H+ + Pantetheine 4'-phosphate -> Dephospho-CoA + Diphosphate | cytosol | 2.7.7.3 | k141_289_32 | -
Dephospho-CoA kinase | ATP + Dephospho-CoA -> ADP + CoA + H+ | cytosol | 2.7.1.24 | k141_23_10 | -
L-aspartate oxidase | L-Aspartate + Ubiquinone-8 -> H+ + Iminoaspartate + Ubiquinol-8 | cytosol | - | k141_271_55 | -
L-aspartate oxidase | L-Aspartate + Fumarate -> H+ + Iminoaspartate + Succinate | cytosol | 1.5.99 | k141_271_55 | -
L-aspartate oxidase | L-Aspartate + O2 -> Hydrogen peroxide + H+ + Iminoaspartate | cytosol | 1.4.3.16 | k141_271_55 | -
Biotin synthase | S-Adenosyl-L-methionine + Dethiobiotin + Sulfur -> Biotin + 5'-Deoxyadenosine + H+ + L-Methionine | cytosol | 2.8.1.6 | k141_9_106 | -
Chorismate pyruvate lyase | Chorismate -> 4-Hydroxybenzoate + Pyruvate | cytosol | 4.1.3.40 | k141_217_48 or k141_231_15 | -
Cob I yrinate a c diamide adenosyltransferase 1 | ATP + Cob-I-yrinate-a-c-diamide + H+ <-> Adenosyl-cobyrinate-a-c-diamide + Inorganic triphosphate | cytosol | - | k141_117_8 or k141_274_14 | -
Cob I yrinate a c diamide adenosyltransferase 2 | ATP + Cob-I-yrinate-a-c-diamide + H2O -> Adenosyl-cobyrinate-a-c-diamide + Phosphate + Diphosphate | cytosol | - | k141_292_47 | -
3,4-Dihydroxy-2-butanone-4-phosphate synthase | D-Ribulose 5-phosphate -> 3,4-dihydroxy-2-butanone 4-phosphate + Formate | cytosol | 4.1.99.12 | k141_274_23 or k141_38_32 | -
Riboflavin synthase | 4-(1-D-Ribitylamino)-5-aminouracil + 3,4-dihydroxy-2-butanone 4-phosphate -> 6,7-Dimethyl-8-(1-D-ribityl)lumazine + 2 H2O + Phosphate | cytosol | 2.5.1.78, 2.5.1.9 | k141_224_32 or k141_226_32 or (k141_224_32 and k141_226_32) | -
Riboflavin synthase | 2 6,7-Dimethyl-8-(1-D-ribityl)lumazine -> 4-(1-D-Ribitylamino)-5-aminouracil + Riboflavin C17H20N4O6 | cytosol | 2.5.1.9 | k141_224_32 or k141_226_32 or (k141_224_32 and k141_226_32) | -
Flavin reductase | H+ + NADPH + Riboflavin C17H20N4O6 -> NADP+ + Reduced riboflavin | cytosol | 1.5.1.30, 1.5.1.41 | k141_81_89 or (k141_143_110 and k141_143_111) | -
Flavin reductase (NAD) | H+ + NADH + Riboflavin C17H20N4O6 -> NAD+ + Reduced riboflavin | cytosol | 1.5.1.36, 1.5.1.41 | k141_81_89 | -
Riboflavin kinase | ATP + Riboflavin C17H20N4O6 -> ADP + FMN C17H19N4O9P + H+ | cytosol | 2.7.1.26 | k141_23_86 | -
FMN adenylyltransferase | ATP + FMN C17H19N4O9P + H+ -> FAD + Diphosphate | cytosol | 2.7.7.2 | k141_23_86 | -
FMN reductase | FMN C17H19N4O9P + H+ + NADH -> Reduced FMN + NAD+ | cytosol | 1.5.1.-, 1.5.1.36, 1.5.1.39, 1.5.1.41, 1.5.1.42 | k141_21_29 or k141_3_26 or k141_81_89 | -
FMN reductase | FMN C17H19N4O9P + H+ + NADPH -> Reduced FMN + NADP+ | cytosol | 1.5.1.-, 1.5.1.38, 1.5.1.39 | k141_21_29 or k141_81_89 or (k141_143_110 and k141_143_111) | -
2,3-dihydroxybenzoylserine hydrolase | 2,3-dihydroxybenzoylserine + H2O -> 2,3-Dihydroxybenzoate + L-Serine | cytosol | - | - | -
2,3-dihydro-2,3-dihydroxybenzoate dehydrogenase | 2,3-Dihydro-2,3-dihydroxybenzoate + NAD+ <-> 2,3-Dihydroxybenzoate + H+ + NADH | cytosol | 1.3.1.28 | k141_193_32 or k141_217_51 | -
2,3-dihydroxybenzoate adenylate synthase | 2,3-Dihydroxybenzoate + ATP + H+ -> (2,3-Dihydroxybenzoyl)adenylate + Diphosphate | cytosol | 2.7.7.58 | k141_193_34 | -
Enterochelin synthase | 3 (2,3-Dihydroxybenzoyl)adenylate + 3 L-seryl-AMP -> 6 AMP + Enterochelin + 10 H+ | cytosol | - | k141_193_46 | -
(L-seryl)adenylate synthase | ATP + H+ + L-Serine <-> Diphosphate + L-seryl-AMP | cytosol | - | k141_193_42 | -
Dihydromonapterin reductase | Dihydromonapterin + H+ + NADPH -> NADP+ + Tetrahydromonapterin | cytosol | - | k141_129_6 | -
DTBTST | 2 S-Adenosyl-L-methionine + Dethiobiotin + Sulfur -> Biotin + 2 5'-Deoxyadenosine + 2 L-Methionine | cytosol | - | k141_9_106 | -
1-Deoxy-D-xylulose kinase | ATP + 1-deoxy-D-xylulose -> ADP + 1-deoxy-D-xylulose 5-phosphate + H+ | cytosol | 2.7.1 | k141_161_35 | -
Erythrose 4-phosphate dehydrogenase | D-Erythrose 4-phosphate + H2O + NAD+ <-> 4-Phospho-D-erythronate + 2 H+ + NADH | cytosol | 1.2.1.72 | k141_270_5 or k141_58_87 | -
Erythronate 4-phosphate (4per) dehydrogenase | 4-Phospho-D-erythronate + NAD+ <-> H+ + NADH + 2-Oxo-3-hydroxy-4-phosphobutanoate | cytosol | 1.1.1.290 | k141_106_135 or k141_73_14 | -
FAD reductase | FAD + H+ + NADH -> FADH2 + NAD+ | cytosol | 1.5.1.36, 1.5.1.37, 1.5.1.45 | k141_81_89 | -
FAD reductase | FAD + H+ + NADPH -> FADH2 + NADP+ | cytosol | 1.5.1.30, 1.5.1.45 | k141_143_110 and k141_143_111 | -
GDP diphosphokinase | ATP + GDP -> AMP + H+ + Guanosine 3',5'-bis(diphosphate) | cytosol | 2.7.6.5 | k141_263_92 or k141_289_15 | -
Guanosine-3',5'-bis(diphosphate) 3'-diphosphatase | H2O + Guanosine 3',5'-bis(diphosphate) -> GDP + Diphosphate | cytosol | 3.1.7.2 | k141_263_95 or k141_289_15 | -
Glutathione hydralase (periplasmic) | Reduced glutathione + H2O -> Cys Gly + L-Glutamate | periplasm | 3.4.19.13 | k141_173_105 | -
GTP cyclohydrolase I | GTP + H2O -> 2-Amino-4-hydroxy-6-(erythro-1,2,3-trihydroxypropyl)dihydropteridine triphosphate + Formate + H+ | cytosol | 3.5.4.16 | k141_216_20 or k141_31_9 | -
Dihydroneopterin triphosphate pyrophosphatase | 2-Amino-4-hydroxy-6-(erythro-1,2,3-trihydroxypropyl)dihydropteridine triphosphate + H2O -> Dihydroneopterin monophosphate + H+ + Diphosphate | cytosol | 3.6.1.67 | k141_235_40 or k141_23_13 or k141_254_33 or k141_263_44 or k141_58_68 or k141_81_54 | -
Dihydroneopterin monophosphate dephosphorylase | Dihydroneopterin monophosphate + H2O -> Dihydroneopterin + Phosphate | cytosol | 3.6.1.- | k141_235_40 or k141_245_35 or k141_254_33 or k141_263_44 or k141_81_54 | -
Dihydroneopterin aldolase reversible | Dihydroneopterin <-> 6-hydroxymethyl dihydropterin + Glycolaldehyde | cytosol | 4.1.2.25 | k141_38_21 or k141_3_52 | -
6-hydroxymethyl-dihydropterin pyrophosphokinase | 6-hydroxymethyl dihydropterin + ATP -> 6-hydroxymethyl-dihydropterin pyrophosphate + AMP + H+ | cytosol | 2.7.6.3 | k141_31_9 or k141_57_46 | -
GTP cyclohydrolase II (25drapp) | GTP + 3 H2O -> 2,5-Diamino-6-(ribosylamino)-4-(3H)-pyrimidinone 5'-phosphate + Formate + 2 H+ + Diphosphate | cytosol | 3.5.4.25 | k141_274_23 or k141_38_32 | -
Diaminohydroxyphosphoribosylaminopryrimidine deaminase (25drapp) | 2,5-Diamino-6-(ribosylamino)-4-(3H)-pyrimidinone 5'-phosphate + H2O + H+ -> 5-Amino-6-(5'-phosphoribosylamino)uracil + Ammonium | cytosol | 3.5.4.26 | k141_224_33 | -
5-amino-6-(5-phosphoribosylamino)uracil reductase | 5-Amino-6-(5'-phosphoribosylamino)uracil + H+ + NADPH -> 5-Amino-6-(5'-phosphoribitylamino)uracil + NADP+ | cytosol | 1.1.1.193 | k141_224_33 | -
Pyrimidine phosphatase | 5-Amino-6-(5'-phosphoribitylamino)uracil + H2O -> 4-(1-D-Ribitylamino)-5-aminouracil + Phosphate | cytosol | 3.1.3.-, 3.1.3.104 | k141_224_32 or k141_78_12 or k141_81_46 or k141_9_33 | -
GTP diphosphokinase | ATP + GTP -> AMP + Guanosine 3'-diphosphate 5'-triphosphate + H+ | cytosol | 2.7.6.5 | k141_263_92 or k141_289_15 | -
Guanosine 3'-diphosphate 5'-triphosphate 3'-diphosphatase | Guanosine 3'-diphosphate 5'-triphosphate + H2O -> GTP + Diphosphate | cytosol | 3.1.7.2 | k141_263_95 or k141_289_15 | -
Guanosine-5'-triphosphate,3'-diphosphate diphosphatase | Guanosine 3'-diphosphate 5'-triphosphate + H2O -> H+ + Phosphate + Guanosine 3',5'-bis(diphosphate) | cytosol | 3.6.1.11, 3.6.1.40 | k141_218_45 or k141_81_14 | -
Hydroxyethylthiazole kinase | 4-Methyl-5-(2-hydroxyethyl)-thiazole + ATP -> 4-Methyl-5-(2-phosphoethyl)-thiazole + ADP + H+ | cytosol | 2.7.1.50 | k141_224_23 or k141_239_7 | -
Hydroxymethylpyrimidine kinase (ATP) | 4-Amino-5-hydroxymethyl-2-methylpyrimidine + ATP -> 4-Amino-2-methyl-5-phosphomethylpyrimidine + ADP + H+ | cytosol | 2.7.1.49 | k141_226_60 or k141_239_6 or k141_292_11 or k141_292_16 | -
Isochorismate synthase | Chorismate <-> Isochorismate | cytosol | 5.4.4.2 | k141_106_81 or k141_193_35 | -
Isochorismatase | H2O + Isochorismate -> 2,3-Dihydro-2,3-dihydroxybenzoate + Pyruvate | cytosol | 3.3.2.1 | k141_193_33 | -
Lipoate-ATP adenylate transferase | ATP + Lipoate + H+ -> Lipoyl-AMP + Diphosphate | cytosol | 2.7.7.63, 6.3.1.20 | k141_135_26 | -
Lipoyl-adenylate protein ligase | Lipoyl-AMP -> AMP + Lipoate (protein bound) | cytosol | - | k141_135_26 | -
3-methyl-2-oxobutanoate hydroxymethyltransferase | 3-Methyl-2-oxobutanoate + H2O + 5,10-Methylenetetrahydrofolate -> 2-Dehydropantoate + 5,6,7,8-Tetrahydrofolate | cytosol | 2.1.2.11 | k141_251_2 | -
2-dehydropantoate 2-reductase | 2-Dehydropantoate + H+ + NADPH -> NADP+ + (R)-Pantoate | cytosol | 1.1.1.169 | k141_224_22 or k141_81_10 | -
NAD diphosphatase | H2O + NAD+ -> AMP + 2 H+ + NMN | cytosol | 3.6.1.22, 3.6.1.9 | k141_140_17 or k141_292_9 | -
Nicotinamide-nucleotide adenylyltransferase | ATP + H+ + NMN -> NAD+ + Diphosphate | cytosol | 2.7.7.1, 2.7.7.18 | k141_135_22 or k141_252_10 | -
Nicotinamide-nucleotide amidase | H2O + NMN -> Ammonium + Nicotinate D-ribonucleotide | cytosol | 3.5.1.42 | k141_143_39 | -
NMN nucleosidase | H2O + NMN -> H+ + Nicotinamide + Alpha-D-Ribose 5-phosphate | cytosol | 3.2.2.14 | k141_252_15 | -
Nicotinamidase | H2O + Nicotinamide -> Nicotinate + Ammonium | cytosol | 3.5.1.19 | k141_58_76 or k141_81_69 | -
Nicotinic acid mononucleotide pyrophosphorylase | ATP + H2O + Nicotinate + 5-Phospho-alpha-D-ribose 1-diphosphate -> ADP + Nicotinate D-ribonucleotide + Phosphate + Diphosphate | cytosol | 6.3.4.21 | k141_21_23 | -
NAD kinase | ATP + NAD+ -> ADP + H+ + NADP+ | cytosol | 2.7.1.23 | k141_163_57 | -
NAD synthase (nh3) | ATP + Deamino-NAD+ + Ammonium -> AMP + H+ + NAD+ + Diphosphate | cytosol | 6.3.1.5, 6.3.5.1 | k141_58_48 | -
Nmn hydrolysis | H2O + NMN -> Phosphate + N Ribosylnicotinamide | extracellular space | 3.1.3.-, 3.1.3.5 | k141_143_112 | -
Pyridoxamine kinase | ATP + Pyridoxamine -> ADP + H+ + Pyridoxamine 5'-phosphate | cytosol | 2.7.1.35 | k141_226_60 or k141_292_16 | -
Ribosylnicotinamide kinase | ATP + N Ribosylnicotinamide -> ADP + H+ + NMN | cytosol | 2.7.1.22 | k141_135_22 | -
L threonine phosphate decarboxylase | H+ + L-Threonine O-3-phosphate -> D-1-Aminopropan-2-ol O-phosphate + CO2 | cytosol | 4.1.1.81 | k141_185_70 | -
Thiamine kinase | ATP + Thiamin -> ADP + H+ + Thiamin monophosphate | cytosol | 2.7.1.89 | k141_217_38 | -
Tyrosine lyase | S-Adenosyl-L-methionine + NADPH + L-Tyrosine -> P-Cresol + 5'-Deoxyadenosine + Dehydroglycine + H+ + L-Methionine + NADP+ | cytosol | 4.1.99.19 | k141_140_11 | -
Fe(III) reduction | FADH2 + 2 Iron (Fe3+) -> FAD + 2 Fe2+ + 2 H+ | cytosol | - | k141_81_89 | -
Iron-sulfur cluster repair | [3Fe-4S] damaged iron-sulfur cluster + Fe2+ -> [4Fe-4S] iron-sulfur cluster | cytosol | - | k141_24_13 | -
Iron-sulfur cluster damage (nitrous oxide, spontaneous) | 2 [4Fe-4S] iron-sulfur cluster + 2 H+ + 2 Nitric oxide -> 2 [3Fe-4S] damaged iron-sulfur cluster + 2 Iron (Fe3+) + H2O + Nitrous oxide | cytosol | - | none (spontaneous) | -

Subsystem: Cofactor and Prosthetic Group Biosynthesis